superpathway of chorismate metabolism in Shigella flexneri
Subsystem of 623.0 (lanl/friendlyNets), a genome-scale metabolic model of Shigella flexneri. It holds 6 reactions and 4 genes.
The model file names no subsystems; reactions are grouped by the subsystem or pathway that their identifiers have in BiGG, VMH, KEGG or MetaCyc, so a group may be only a fragment of its pathway.

- 1-4-Dihydroxy-2-naphthoate + Farnesylfarnesylgeraniol → 2-Demethylmenaquinol 8 + CO2 + PPi in the cytosol. 1,4-dihydroxy-2-naphthoate octaprenyltransferase (EC 2.5.1.74), encoded by QKW73213.1.
- S-Adenosyl-L-methionine + 2-Demethylmenaquinol 8 ⇌ S-Adenosyl-homocysteine + H+ + Menaquinol 8 in the cytosol. S-adenosylmethione:2-demthylmenaquinole methyltransferase (menaquinone 8) (EC 2.1.1.163), encoded by QKW73284.1.
- 2-Octaprenyl-3-methyl-5-hydroxy-6-methoxy-1,4-benzoquinol + S-Adenosyl-L-methionine ⇌ S-Adenosyl-homocysteine + H+ + Ubiquinol-8 in the cytosol. 5-demethylubiquinone-8 methyltransferase (EC 2.1.1.64), encoded by QKW76226.1.
- 2-Octaprenyl-6-methoxy-1,4-benzoquinol + S-Adenosyl-L-methionine ⇌ 2-Octaprenyl3-methyl-6-methoxy- 1,4-benzoquinol + S-Adenosyl-homocysteine + H+ in the cytosol. 2-Octaprenyl-6-methoxy-benzoquinol methylase (EC 2.1.1.201), encoded by QKW73284.1.
- H2O + GTP → Formate + H+ + 7,8-Dihydroneopterin 3'-triphosphate in the cytosol. GTP 7,8-8,9-dihydrolase (EC 3.5.4.16), encoded by QKW74677.1.
- S-Adenosyl-L-methionine + 2-Octaprenyl-3-methyl-5-hydroxy-6-methoxy-1,4-benzoquinone → S-Adenosyl-homocysteine + H+ + Ubiquinol-8 in the cytosol. 5-demethylubiquinone-8 methyltransferase (EC 2.1.1.64), no gene assigned.

Genes: QKW73213.1, QKW76226.1, QKW74677.1, QKW73284.1